beta-Lactam resistance - Cupriavidus sp. KK10
KEGG pathway cuk01501
Organism: Cupriavidus sp. KK10 (Prokaryotes > Bacteria > Betaproteobacteria > Cupriavidus)
The steps and any description are KEGG's general ones. This genome's genes are matched to them by orthology.
Class: Human Diseases > Drug resistance: antimicrobial

The beta-lactam antibiotics are the most widely used group of antibiotics, which exert their effect by interfering with the structural crosslinking of peptidoglycans in bacterial cell walls. Over the past decades, a rapid increase in the number of beta-lactam-resistant clinical isolates is observed. Bacterial resistance to beta-lactam antibiotics can be achieved by any of the following strategies: producing inactivating enzymes called beta-lactamases, altering the beta-lactam targets of penicillin-binding proteins (PBPs), reducing transport of beta-lactams into the periplasmic space via changes in porins, and using the mechanisms for exclusion of beta-lactams by way of efflux pumps. Resistance may result from intrinsic properties of organisms, through gene mutations, and through plasmid- and transposon-specified genes.

[Interactions and regulation (reference wiring, genes placed by orthology)]
* KB879_11270 [ampC] inhibits beta-Lactam antibiotics.
* beta-Lactam antibiotics inhibits KB879_14895 [mrcA] group (KB879_14895 [mrcA], KB879_15290 [mrcA], KB879_15955 [mrcA], KB879_29520 [mrcA]), mrdA, KB879_28710 [ftsI] and the complex of KB879_08460 [acrB] group (KB879_08460 [acrB], KB879_11640 [acrB], KB879_29095 [acrB], KB879_31035 [acrB], KB879_33350 [acrB], KB879_30365 [mexY]) + KB879_26530 [acrA] group (KB879_26530 [acrA], KB879_08455 [acrA], KB879_11635 [acrA], KB879_29100 [acrA], KB879_31030 [acrA], KB879_33355 [acrA]) + KB879_26550 [tolC] group (KB879_26550 [tolC], KB879_35550 [tolC], KB879_33935 [tolC], KB879_22790 [tolC], KB879_08465 [oprM], KB879_08655 [oprM], KB879_11645 [oprM], KB879_29090 [oprM], KB879_31040 [oprM], KB879_31660 [oprM], KB879_33345 [oprM]).
* beta-Lactam antibiotics indirectly activates KB879_00965 [ampG].
* KB879_00965 [ampG] indirectly activates nagZ.
* KB879_12620 [oxa] inhibits beta-Lactam antibiotics.

[Genes]
* KB879_00965: muropeptide transporter [K08218]
* nagZ (KB879_24665): beta-N-acetylhexosaminidase [K01207; EC 3.2.1.52]
* KB879_11270: beta-lactamase [K01467; EC 3.5.2.6]
* KB879_30365: efflux RND transporter permease subunit [K18095]
* KB879_26530: efflux RND transporter periplasmic adaptor subunit [K03585]
* KB879_08455: efflux RND transporter periplasmic adaptor subunit [K03585]
* KB879_11635: efflux RND transporter periplasmic adaptor subunit [K03585]
* KB879_29100: efflux RND transporter periplasmic adaptor subunit [K03585]
* KB879_31030: efflux RND transporter periplasmic adaptor subunit [K03585]
* KB879_33355: efflux RND transporter periplasmic adaptor subunit [K03585]
* KB879_08460: efflux RND transporter permease subunit [K18138]
* KB879_11640: efflux RND transporter permease subunit [K18138]
* KB879_29095: multidrug efflux RND transporter permease subunit [K18138]
* KB879_31035: efflux RND transporter permease subunit [K18138]
* KB879_33350: efflux RND transporter permease subunit [K18138]
* KB879_08465: AdeC/AdeK/OprM family multidrug efflux complex outer membrane factor [K18139]
* KB879_08655: efflux transporter outer membrane subunit [K18139]
* KB879_11645: efflux transporter outer membrane subunit [K18139]
* KB879_29090: efflux transporter outer membrane subunit [K18139]
* KB879_31040: efflux transporter outer membrane subunit [K18139]
* KB879_31660: TolC family protein [K18139]
* KB879_33345: efflux transporter outer membrane subunit [K18139]
* KB879_26550: TolC family outer membrane protein [K12340]
* KB879_35550: TolC family outer membrane protein [K12340]
* KB879_33935: TolC family outer membrane protein [K12340]
* KB879_22790: TolC family protein [K12340]
* KB879_14895: PBP1A family penicillin-binding protein [K05366; EC 2.4.99.28, 3.4.16.4]
* KB879_15290: transglycosylase domain-containing protein [K05366; EC 2.4.99.28, 3.4.16.4]
* KB879_15955: transglycosylase domain-containing protein [K05366; EC 2.4.99.28, 3.4.16.4]
* KB879_29520: penicillin-binding protein 1A [K05366; EC 2.4.99.28, 3.4.16.4]
* mrdA (KB879_00465): penicillin-binding protein 2 [K05515; EC 3.4.16.4]
* KB879_28710: penicillin-binding protein 2 [K03587; EC 3.4.16.4]
* KB879_12620: class D beta-lactamase [K17838; EC 3.5.2.6]
